KBase model GCF_000013425.1: Phenylalanine metabolism
Organism: Staphylococcus aureus subsp. aureus NCTC 8325
4 reactions and 6 genes.
The model file names no subsystems; reactions are grouped by the subsystem or pathway that their identifiers have in BiGG, VMH, KEGG or MetaCyc, so a group may be only a fragment of its pathway.

1. 2-phenylacetamide amidohydrolase, EC 3.5.1.4
   H2O + H+ + 2-Phenylacetamide <=> NH3 + PACT  (cytosol)
   Genes: SAOUHSC_02259

2. acetaldehyde:NAD+ oxidoreductase (CoA-acetylating), EC 1.2.1.10
   NAD + CoA + Acetaldehyde <=> NADH + Acetyl-CoA + H+  (cytosol)
   Genes: SAOUHSC_00113

3. (S)-3-hydroxyacyl-CoA:NAD+ oxidoreductase, EC 1.1.1.157, 1.1.1.35
   NAD + 4 H+ + (3S)-3-Hydroxyadipyl-CoA <=> NADH + 3-Oxoadipyl-CoA  (cytosol)
   Genes: SAOUHSC_02625 and SAOUHSC_00196

4. L-Phenylalanine:2-oxoglutarate aminotransferase, EC 2.6.1.1, 2.6.1.5, 2.6.1.57
   2-Oxoglutarate + L-Phenylalanine <=> L-Glutamate + Phenylpyruvate  (cytosol)
   Genes: SAOUHSC_03012 and SAOUHSC_00733